Hyphomicrobium-nitrativorans (paromita98/RECONSTRUCTION-OF-GENOME-SCALE-METABOLIC-MODEL): odd iso-branched-chain fatty acid biosynthesis
Organism: Hyphomicrobium nitrativorans
71 reactions and 17 genes.

reaction | equation | compartment | EC | gene rule | PMID
L-Leucine:2-oxoglutarate aminotransferase | 2-Oxoglutarate + L-Leucine <=> L-Glutamate + 4MOP | cytosol | 2.6.1.42 | NC_022997_1_3575948_3575118 | -
L-Valine:2-oxoglutarate aminotransferase | 2-Oxoglutarate + L-Valine <=> L-Glutamate + 3-Methyl-2-oxobutanoate | cytosol | 2.6.1.42 | NC_022997_1_3575948_3575118 | -
L-Isoleucine:2-oxoglutarate aminotransferase | 2-Oxoglutarate + L-Isoleucine <=> L-Glutamate + 3MOP | cytosol | 2.6.1.42 | NC_022997_1_3575948_3575118 | -
(S)-3-methyl-2-oxopentanoate:NAD+ 2-oxidoreductase (CoA-methylbutanoylating) | NAD + CoA + 3MOP => CO2 + NADH + 2-Methylbutyryl-CoA | cytosol | 1.2.1.25 | NC_022997_1_305514_306509 | -
3-methyl-2-oxobutanoate:NAD+ oxidoreductase (CoA-mehtylpropanoylating) | NAD + CoA + 3-Methyl-2-oxobutanoate => CO2 + NADH + Isobutyryl-CoA | cytosol | 1.2.1.25 | NC_022997_1_305514_306509 | -
4-methyl-2-oxopentanoate:NAD+ oxidoreductase (CoA-mehtylpropanoylating) | NAD + CoA + 4MOP => CO2 + NADH + Isovaleryl-CoA | cytosol | 1.2.1.25 | NC_022997_1_305514_306509 | -
Dodecanoyl-[acyl-carrier protein]:malonyl-CoA C-acyltransferase(decarboxylating, oxoacyl- and enoyl-reducing) | H+ + NADH + (2E)-Dodecenoyl-[acp] => NAD + Dodecanoyl-ACP | cytosol | 1.3.1.9 | NC_022997_1_1718990_1718232 or NC_022997_1_199452_198685 or NC_022997_1_2238849_2237194 | -
dodecanoyl-[acyl-carrier-protein]:malonyl-[acyl-carrier-protein] C-acyltransferase (decarboxylating) | H+ + Dodecanoyl-ACP + Malonyl-acyl-carrierprotein- => CO2 + 3-oxotetradecanoyl-acp + ACP | cytosol | 2.3.1.179, 2.3.1.41 | NC_022997_1_123013_123939 or NC_022997_1_1534510_1533278 or NC_022997_1_1538141_1536915 or NC_022997_1_200861_199635 or NC_022997_1_2238849_2237194 or NC_022997_1_2355438_2354185 or NC_022997_1_2397655_2396450 or NC_022997_1_3538040_3537075 or NC_022997_1_964286_963027 | -
(3R)-3-Hydroxytetradecanoyl-[acyl-carrier-protein]:NADP+ oxidoreductase | NADP + HMA <=> H+ + NADPH + 3-oxotetradecanoyl-acp | cytosol | 1.1.1.100 | NC_022997_1_2238849_2237194 or NC_022997_1_2357019_2356279 | -
Dodecanoyl-[acyl-carrier-protein] hydrolase | H2O + Dodecanoyl-ACP => H+ + ACP + ddca | cytosol | 3.1.2.21 | NC_022997_1_1657928_1660060 or NC_022997_1_739528_737252 | -
(3R)-3-Hydroxybutanoyl-[acyl-carrier-protein] hydro-lyase | (R)-3-Hydroxybutanoyl-[acyl-carrier protein] => H2O + But-2-enoyl-[acyl-carrier protein] | cytosol | 4.2.1.59, 4.2.1.58, 4.2.1.60, 4.2.1.61 | NC_022997_1_201455_200946 | -
Butyryl-[acyl-carrier protein]:malonyl-CoA C-acyltransferase(decarboxylating, oxoacyl- and enoyl-reducing) | H+ + NADH + But-2-enoyl-[acyl-carrier protein] => NAD + Butyryl-ACP | cytosol | 1.3.1.9 | NC_022997_1_1718990_1718232 or NC_022997_1_199452_198685 or NC_022997_1_2238849_2237194 | -
butyryl-[acyl-carrier protein]:malonyl-[acyl-carrier-protein] C-acyltransferase (decarboxylating) | H+ + Butyryl-ACP + Malonyl-acyl-carrierprotein- => CO2 + 3-Oxohexanoyl-[acp] + ACP | cytosol | 2.3.1.179, 2.3.1.41 | NC_022997_1_123013_123939 or NC_022997_1_1534510_1533278 or NC_022997_1_1538141_1536915 or NC_022997_1_200861_199635 or NC_022997_1_2238849_2237194 or NC_022997_1_2355438_2354185 or NC_022997_1_2397655_2396450 or NC_022997_1_3538040_3537075 or NC_022997_1_964286_963027 | -
(3R)-3-Hydroxyhexanoyl-[acyl-carrier-protein]:NADP+ oxidoreductase | NADP + D-3-Hydroxyhexanoyl-[acp] <=> H+ + NADPH + 3-Oxohexanoyl-[acp] | cytosol | 1.1.1.100 | NC_022997_1_2238849_2237194 or NC_022997_1_2357019_2356279 | -
Butyryl-[acyl-carrier protein]:malonyl-CoA C-acyltransferase(decarboxylating, oxoacyl- and enoyl-reducing and thioester-hydrolysing) | H+ + NADPH + But-2-enoyl-[acyl-carrier protein] => NADP + Butyryl-ACP | cytosol | 1.3.1.39, 1.3.1.10 | NC_022997_1_1718990_1718232 | -
3-hydroxyacyl-[acyl-carrier-protein] dehydratase (n-C4:0) | (R)-3-Hydroxyacyl-[acyl-carrier protein] <=> H2O + But-2-enoyl-[acyl-carrier protein] | cytosol | 4.2.1.59, 4.2.1.58, 4.2.1.60, 4.2.1.61 | NC_022997_1_201455_200946 | -
(3R)-3-Hydroxybutanoyl-[acyl-carrier-protein] hydro-lyase | D-3-Hydroxyhexanoyl-[acp] <=> H2O + (2E)-Hexenoyl-[acp] | cytosol | 4.2.1.59, 4.2.1.58, 4.2.1.60, 4.2.1.61 | NC_022997_1_201455_200946 or NC_022997_1_2238849_2237194 | -
Hexanoyl-[acyl-carrier protein]:malonyl-CoA C-acyltransferase(decarboxylating, oxoacyl- and enoyl-reducing) | H+ + NADH + (2E)-Hexenoyl-[acp] => NAD + Hexanoyl-ACP | cytosol | 1.3.1.9 | NC_022997_1_1718990_1718232 or NC_022997_1_199452_198685 or NC_022997_1_2238849_2237194 | -
hexanoyl-[acyl-carrier protein]:malonyl-[acyl-carrier-protein] C-acyltransferase (decarboxylating) | H+ + Hexanoyl-ACP + Malonyl-acyl-carrierprotein- => CO2 + 3-oxooctanoyl-acp + ACP | cytosol | 2.3.1.179, 2.3.1.41 | NC_022997_1_123013_123939 or NC_022997_1_1534510_1533278 or NC_022997_1_1538141_1536915 or NC_022997_1_200861_199635 or NC_022997_1_2238849_2237194 or NC_022997_1_2355438_2354185 or NC_022997_1_2397655_2396450 or NC_022997_1_3538040_3537075 or NC_022997_1_964286_963027 | -
(3R)-3-Hydroxyoctanoyl-[acyl-carrier-protein]:NADP+ oxidoreductase | NADP + (R)-3-Hydroxyoctanoyl-[acyl-carrier protein] <=> H+ + NADPH + 3-oxooctanoyl-acp | cytosol | 1.1.1.100 | NC_022997_1_2238849_2237194 or NC_022997_1_2357019_2356279 | -
Hexanoyl-[acyl-carrier protein]:oxoacyl- and enoyl-reducing and thioester-hydrolysing) | H+ + NADPH + (2E)-Hexenoyl-[acp] => NADP + Hexanoyl-ACP | cytosol | 1.3.1.39, 1.3.1.10 | NC_022997_1_1718990_1718232 or NC_022997_1_2238849_2237194 | -
(3R)-3-Hydroxypalmitoyl-[acyl-carrier-protein] hydro-lyase | R-3-hydroxypalmitoyl-acyl-carrierprotein- <=> H2O + (2E)-Hexadecenoyl-[acp] | cytosol | 4.2.1.59, 4.2.1.58, 4.2.1.60, 4.2.1.61 | NC_022997_1_201455_200946 or NC_022997_1_2238849_2237194 | -
Hexadecanoyl-[acyl-carrier protein]:malonyl-CoA C-acyltransferase(decarboxylating, oxoacyl- and enoyl-reducing) | H+ + NADH + (2E)-Hexadecenoyl-[acp] => NAD + hexadecanoyl-acp | cytosol | 1.3.1.9 | NC_022997_1_1718990_1718232 or NC_022997_1_199452_198685 or NC_022997_1_2238849_2237194 | -
Hexadecanoyl-[acyl-carrier protein:malonyl-CoA C-acyltransferase(decarboxylating, oxoacyl- and enoyl-reducing and thioester-hydrolysing) | H+ + NADPH + (2E)-Hexadecenoyl-[acp] => NADP + hexadecanoyl-acp | cytosol | 1.3.1.39, 1.3.1.10 | NC_022997_1_1718990_1718232 or NC_022997_1_2238849_2237194 | -
trans hexadecenoyl-[acp] reductase | H+ + NADH + (2E)-Hexadecenoyl-[acp] => NAD + Palmitoyl-ACP | cytosol | 1.3.1.9 | NC_022997_1_1718990_1718232 or NC_022997_1_199452_198685 | -
trans hexadecenoyl-[acp] reductase (NADPH, B-specific) | H+ + NADPH + (2E)-Hexadecenoyl-[acp] <=> NADP + Palmitoyl-ACP | cytosol | 1.3.1.39, 1.3.1.10 | NC_022997_1_1718990_1718232 | -
(3R)-3-Hydroxybutanoyl-[acyl-carrier-protein] hydro-lyase | (R)-3-Hydroxyoctanoyl-[acyl-carrier protein] => H2O + (2E)-Octenoyl-[acp] | cytosol | 4.2.1.59, 4.2.1.58, 4.2.1.60, 4.2.1.61 | NC_022997_1_201455_200946 or NC_022997_1_2238849_2237194 | -
Octanoyl-[acyl-carrier protein]:malonyl-CoA C-acyltransferase(decarboxylating, oxoacyl- and enoyl-reducing) | H+ + NADH + (2E)-Octenoyl-[acp] => NAD + Octanoyl-ACP | cytosol | 1.3.1.9 | NC_022997_1_1718990_1718232 or NC_022997_1_199452_198685 or NC_022997_1_2238849_2237194 | -
Octanoyl-[acyl-carrier protein]:malonyl-[acyl-carrier-protein] C-acyltransferase (decarboxylating) | H+ + Octanoyl-ACP + Malonyl-acyl-carrierprotein- => CO2 + 3-oxodecanoyl-acp + ACP | cytosol | 2.3.1.179, 2.3.1.41 | NC_022997_1_123013_123939 or NC_022997_1_1534510_1533278 or NC_022997_1_1538141_1536915 or NC_022997_1_200861_199635 or NC_022997_1_2238849_2237194 or NC_022997_1_2355438_2354185 or NC_022997_1_2397655_2396450 or NC_022997_1_3538040_3537075 or NC_022997_1_964286_963027 | -
(3R)-3-Hydroxydecanoyl-[acyl-carrier-protein]:NADP+ oxidoreductase | H+ + NADPH + 3-oxodecanoyl-acp => NADP + (R)-3-Hydroxydecanoyl-[acyl-carrier protein] | cytosol | 1.1.1.100 | NC_022997_1_2238849_2237194 or NC_022997_1_2357019_2356279 | -
(3R)-3-Hydroxybutanoyl-[acyl-carrier-protein] hydro-lyase | (R)-3-Hydroxydecanoyl-[acyl-carrier protein] <=> H2O + (2E)-Decenoyl-[acp] | cytosol | 4.2.1.59, 4.2.1.58, 4.2.1.60, 4.2.1.61 | NC_022997_1_201455_200946 or NC_022997_1_2238849_2237194 | -
Decanoyl-[acyl-carrier protein]:malonyl-CoA C-acyltransferase(decarboxylating, oxoacyl- and enoyl-reducing) | H+ + NADH + (2E)-Decenoyl-[acp] => NAD + Decanoyl-ACP | cytosol | 1.3.1.9 | NC_022997_1_1718990_1718232 or NC_022997_1_199452_198685 or NC_022997_1_2238849_2237194 | -
Decanoyl-[acyl-carrier protein]:malonyl-[acyl-carrier-protein] C-acyltransferase (decarboxylating) | H+ + Decanoyl-ACP + Malonyl-acyl-carrierprotein- => CO2 + 3-oxododecanoyl-acp + ACP | cytosol | 2.3.1.179, 2.3.1.41 | NC_022997_1_123013_123939 or NC_022997_1_1534510_1533278 or NC_022997_1_1538141_1536915 or NC_022997_1_200861_199635 or NC_022997_1_2238849_2237194 or NC_022997_1_2355438_2354185 or NC_022997_1_2397655_2396450 or NC_022997_1_3538040_3537075 or NC_022997_1_964286_963027 | -
(3R)-3-Hydroxydodecanoyl-[acyl-carrier-protein]:NADP+ oxidoreductase | NADP + D-3-Hydroxydodecanoyl-[acp] <=> H+ + NADPH + 3-oxododecanoyl-acp | cytosol | 1.1.1.100 | NC_022997_1_2238849_2237194 or NC_022997_1_2357019_2356279 | -
fatty-acyl-ACP hydrolase | H2O + Decanoyl-ACP => H+ + ACP + Decanoate | cytosol | 3.1.2.14 | - | -
Decanoyl-[acyl-carrier protein]:malonyl-CoA C-acyltransferase(decarboxylating, oxoacyl- and enoyl-reducing and thioester-hydrolysing) | H+ + NADPH + (2E)-Decenoyl-[acp] => NADP + Decanoyl-ACP | cytosol | 1.3.1.39, 1.3.1.10 | NC_022997_1_1718990_1718232 or NC_022997_1_2238849_2237194 | -
fatty-acyl-ACP hydrolase | H2O + Octanoyl-ACP => H+ + ACP + octanoate | cytosol | 3.1.2.14 | - | -
Octanoyl-[acyl-carrier protein]:malonyl-CoA C-acyltransferase(decarboxylating, oxoacyl- and enoyl-reducing and thioester-hydrolysing) | H+ + NADPH + (2E)-Octenoyl-[acp] => NADP + Octanoyl-ACP | cytosol | 1.3.1.39, 1.3.1.10 | NC_022997_1_1718990_1718232 or NC_022997_1_2238849_2237194 | -
(3R)-3-Hydroxypalmitoyl-[acyl-carrier-protein] hydro-lyase | HMA <=> H2O + (2E)-Tetradecenoyl-[acp] | cytosol | 4.2.1.59, 4.2.1.58, 4.2.1.60, 4.2.1.61 | NC_022997_1_201455_200946 or NC_022997_1_2238849_2237194 | -
Tetradecanoyl-[acyl-carrier protein]:malonyl-CoA C-acyltransferase(decarboxylating, oxoacyl- and enoyl-reducing) | H+ + NADH + (2E)-Tetradecenoyl-[acp] => NAD + Myristoyl-ACP | cytosol | 1.3.1.9 | NC_022997_1_1718990_1718232 or NC_022997_1_199452_198685 or NC_022997_1_2238849_2237194 | -
Tetradecanoyl-[acyl-carrier protein]:malonyl-[acyl-carrier-protein] C-acyltransferase (decarboxylating) | H+ + Myristoyl-ACP + Malonyl-acyl-carrierprotein- => CO2 + 3-oxohexadecanoyl-acp + ACP | cytosol | 2.3.1.179, 2.3.1.41 | NC_022997_1_123013_123939 or NC_022997_1_1534510_1533278 or NC_022997_1_1538141_1536915 or NC_022997_1_200861_199635 or NC_022997_1_2238849_2237194 or NC_022997_1_2355438_2354185 or NC_022997_1_2397655_2396450 or NC_022997_1_3538040_3537075 or NC_022997_1_964286_963027 | -
(3R)-3-Hydroxypalmitoyl-[acyl-carrier-protein]:NADP+ oxidoreductase | NADP + R-3-hydroxypalmitoyl-acyl-carrierprotein- <=> H+ + NADPH + 3-oxohexadecanoyl-acp | cytosol | 1.1.1.100 | NC_022997_1_2238849_2237194 or NC_022997_1_2357019_2356279 | -
fatty-acyl-ACP hydrolase | H2O + Myristoyl-ACP => H+ + ACP + Myristic acid | cytosol | 3.1.2.14 | - | -
Tetradecanoyl-[acyl-carrier protein]:malonyl-CoA C-acyltransferase(decarboxylating, oxoacyl- and enoyl-reducing and thioester-hydrolysing) | H+ + NADPH + (2E)-Tetradecenoyl-[acp] => NADP + Myristoyl-ACP | cytosol | 1.3.1.39, 1.3.1.10 | NC_022997_1_1718990_1718232 or NC_022997_1_2238849_2237194 | -
(3R)-3-Hydroxybutanoyl-[acyl-carrier protein]:NADP+ oxidoreductase | NADP + (R)-3-Hydroxybutanoyl-[acyl-carrier protein] <=> H+ + NADPH + Acetoacetyl-ACP | cytosol | 1.1.1.100 | NC_022997_1_2238849_2237194 or NC_022997_1_2357019_2356279 | -
Acyl-[acyl-carrier-protein]:malonyl-[acyl-carrier-protein] C-acyltransferase (decarboxylating) | H+ + Malonyl-acyl-carrierprotein- + Acetyl-ACP => CO2 + Acetoacetyl-ACP + ACP | cytosol | 2.3.1.179, 2.3.1.41 | NC_022997_1_123013_123939 or NC_022997_1_1534510_1533278 or NC_022997_1_1538141_1536915 or NC_022997_1_200861_199635 or NC_022997_1_2238849_2237194 or NC_022997_1_2355438_2354185 or NC_022997_1_2397655_2396450 or NC_022997_1_3538040_3537075 or NC_022997_1_964286_963027 | -
Dodecanoyl-[acyl-carrier protein]: malonyl-CoA C-acyltransferase(decarboxylating, oxoacyl- and enoyl-reducing and thioester-hydrolysing) | H+ + NADPH + (2E)-Dodecenoyl-[acp] => NADP + Dodecanoyl-ACP | cytosol | 1.3.1.39, 1.3.1.10 | NC_022997_1_1718990_1718232 or NC_022997_1_2238849_2237194 | -
acyl-[acyl-carrier-protein]:NAD+ oxidoreductase | H+ + NADH + trans-2,3-Dehydroacyl-[acyl-carrier protein] => NAD + Acyl-[acyl-carrier protein] | cytosol | 1.3.1.9 | NC_022997_1_1718990_1718232 or NC_022997_1_199452_198685 | -
Acyl-[acyl-carrier protein]:NADP+ oxidoreductase (A-specific) | H+ + NADPH + trans-2,3-Dehydroacyl-[acyl-carrier protein] => NADP + Acyl-[acyl-carrier protein] | cytosol | 1.3.1.39, 1.3.1.10 | NC_022997_1_1718990_1718232 | -
(3R)-3-Hydroxypalmitoyl-[acyl-carrier protein] hydro-lyase | R-3-hydroxypalmitoyl-acyl-carrierprotein- <=> H2O + 2-Hexadecenoyl-[acyl-carrier protein] | cytosol | 4.2.1.59, 4.2.1.58, 4.2.1.60, 4.2.1.61 | NC_022997_1_201455_200946 | -
rxn07579 | H+ + NADH + (2E)-Octadecenoyl-[acp] => NAD + Stearoyl-[acyl-carrier protein] | cytosol | 1.3.1.9 | NC_022997_1_1718990_1718232 or NC_022997_1_199452_198685 | -
RXN-9548 | H2O + Stearoyl-[acyl-carrier protein] => H+ + ACP + ocdca | cytosol | 3.1.2.14 | - | -
3-oxoacyl-[acyl-carrier-protein] reductase (n-C12:1) | H+ + NADPH + 3-oxo-cis-dodec-5-enoyl-[acyl-carrier protein] <=> NADP + (R)-3-hydroxy-cis-dodec-5-enoyl-[acyl-carrier protein] | cytosol | 1.1.1.100 | NC_022997_1_2357019_2356279 | -
3-hydroxyacyl-[acyl-carrier-protein] dehydratase (n-C12:1) | (R)-3-hydroxy-cis-dodec-5-enoyl-[acyl-carrier protein] => H2O + trans-3-cis-5-dodecenoyl-[acyl-carrier protein] | cytosol | 4.2.1.59, 4.2.1.58, 4.2.1.60, 4.2.1.61 | NC_022997_1_201455_200946 | -
enoyl-[acyl-carrier-protein] reductase (NADH) (n-C12:1) | H+ + NADH + trans-3-cis-5-dodecenoyl-[acyl-carrier protein] <=> NAD + cis-dodec-5-enoyl-[acyl-carrier protein] | cytosol | 1.3.1.9 | NC_022997_1_1718990_1718232 or NC_022997_1_199452_198685 | -
enoyl-[acyl-carrier-protein] reductase (NADPH) (n-C12:1) | H+ + NADPH + trans-3-cis-5-dodecenoyl-[acyl-carrier protein] <=> NADP + cis-dodec-5-enoyl-[acyl-carrier protein] | cytosol | 1.3.1.39, 1.3.1.10 | NC_022997_1_1718990_1718232 | -
3-oxoacyl-[acyl-carrier-protein] reductase (n-C14:1) | H+ + NADPH + 3-oxo-cis-myristol-7-eoyl-[acyl-carrier protein] <=> NADP + (R)-3-hydroxy-cis-myristol-7-eoyl-[acyl-carrier protein] | cytosol | 1.1.1.100 | NC_022997_1_2357019_2356279 | -
3-hydroxyacyl-[acyl-carrier-protein] dehydratase (n-C14:1) | (R)-3-hydroxy-cis-myristol-7-eoyl-[acyl-carrier protein] => H2O + trans-3-cis-7-myristoleoyl-[acyl-carrier protein] | cytosol | 4.2.1.59, 4.2.1.58, 4.2.1.60, 4.2.1.61 | NC_022997_1_201455_200946 | -
enoyl-[acyl-carrier-protein] reductase (NADH) (n-C14:1) | H+ + NADH + trans-3-cis-7-myristoleoyl-[acyl-carrier protein] <=> NAD + Tetradecenoyl-ACP | cytosol | 1.3.1.9 | NC_022997_1_1718990_1718232 or NC_022997_1_199452_198685 | -
enoyl-[acyl-carrier-protein] reductase (NADPH) (n-C14:1) | H+ + NADPH + trans-3-cis-7-myristoleoyl-[acyl-carrier protein] <=> NADP + Tetradecenoyl-ACP | cytosol | 1.3.1.39, 1.3.1.10 | NC_022997_1_1718990_1718232 | -
3-oxoacyl-[acyl-carrier-protein] reductase (n-C16:1) | H+ + NADPH + 3-oxo-cis-palm-9-eoyl-[acyl-carrier protein] <=> NADP + (R)-3-hydroxy-cis-palm-9-eoyl-[acyl-carrier protein] | cytosol | 1.1.1.100 | NC_022997_1_2357019_2356279 | -
3-hydroxyacyl-[acyl-carrier-protein] dehydratase (n-C16:1) | (R)-3-hydroxy-cis-palm-9-eoyl-[acyl-carrier protein] => H2O + trans-3-cis-9-palmitoleoyl-[acyl-carrier protein] | cytosol | 4.2.1.59, 4.2.1.58, 4.2.1.60, 4.2.1.61 | NC_022997_1_201455_200946 | -
enoyl-[acyl-carrier-protein] reductase (NADH) (n-C16:1) | H+ + NADH + trans-3-cis-9-palmitoleoyl-[acyl-carrier protein] <=> NAD + Hexadecenoyl-ACP | cytosol | 1.3.1.9 | NC_022997_1_1718990_1718232 or NC_022997_1_199452_198685 | -
enoyl-[acyl-carrier-protein] reductase (NADPH) (n-C16:1) | H+ + NADPH + trans-3-cis-9-palmitoleoyl-[acyl-carrier protein] <=> NADP + Hexadecenoyl-ACP | cytosol | 1.3.1.39, 1.3.1.10 | NC_022997_1_1718990_1718232 | -
3-oxoacyl-[acyl-carrier-protein] reductase (n-C18:0) | H+ + NADPH + 3-Oxooctadecanoyl-[acyl-carrier protein] <=> NADP + R-3-Hydroxyoctadecanoyl-acyl-carrierprotein- | cytosol | 1.1.1.100 | NC_022997_1_2357019_2356279 | -
3-hydroxyacyl-[acyl-carrier-protein] dehydratase (n-C18:0) | R-3-Hydroxyoctadecanoyl-acyl-carrierprotein- => H2O + trans-octadec-2-enoyl-[acyl-carrier protein] | cytosol | 4.2.1.59, 4.2.1.58, 4.2.1.60, 4.2.1.61 | NC_022997_1_201455_200946 | -
3-oxoacyl-[acyl-carrier-protein] reductase (n-C18:1) | H+ + NADPH + 3-oxo-cis-vacc-11-enoyl-[acyl-carrier protein] <=> NADP + (R)-3-hydroxy-cis-vacc-11-enoyl-[acyl-carrier protein] | cytosol | 1.1.1.100 | NC_022997_1_2357019_2356279 | -
3-hydroxyacyl-[acyl-carrier-protein] dehydratase (n-C18:1) | (R)-3-hydroxy-cis-vacc-11-enoyl-[acyl-carrier protein] => H2O + trans-3-cis-11-vacceoyl-[acyl-carrier protein] | cytosol | 4.2.1.59, 4.2.1.58, 4.2.1.60, 4.2.1.61 | NC_022997_1_201455_200946 | -
enoyl-[acyl-carrier-protein] reductase (NADH) (n-C18:1) | H+ + NADH + trans-3-cis-11-vacceoyl-[acyl-carrier protein] <=> NAD + Octadecenoyl-ACP | cytosol | 1.3.1.9 | NC_022997_1_1718990_1718232 or NC_022997_1_199452_198685 | -
enoyl-[acyl-carrier-protein] reductase (NADPH) (n-C18:1) | H+ + NADPH + trans-3-cis-11-vacceoyl-[acyl-carrier protein] <=> NADP + Octadecenoyl-ACP | cytosol | 1.3.1.39, 1.3.1.10 | NC_022997_1_1718990_1718232 | -
fatty-acyl-ACP hydrolase | H2O + Octadecanoyl-ACP => H+ + ACP + ocdca | cytosol | 3.1.2.14 | - | -